Fatty acid biosynthesis in Tistrella mobilis (strain KA081020-065)
Subsystem of Path2Models BMID000000142496, a genome-scale metabolic model of Tistrella mobilis (strain KA081020-065). It holds 44 reactions and 27 genes.
The model assigns no subsystems; reactions are grouped by the KEGG pathway of their KEGG reaction, so a group may be only a fragment of its pathway. Arrows are two-way because the pipeline did not curate directions.

- H(+) + NADH(2-) + trans-Hexadec-2-enoyl-[acp] <-> NAD(+) + palmitoyl-[acyl-carrier protein] in the intracellular. Hexadecanoyl-[acyl-carrier protein]:malonyl-CoA C-acyltransferase(decarboxylating, oxoacyl- and enoyl-reducing) (EC 1.3.1.9, 2.3.1.86), encoded by TMO_a0008 or TMO_0984 or TMO_2256.
- CO(2) + 3-Oxostearoyl-[acp] + holo-[acyl-carrier protein] <-> carboxyacetyl-[acyl-carrier protein] + palmitoyl-[acyl-carrier protein] in the intracellular. R07762 (EC 2.3.1.179, 2.3.1.199, 2.3.1.41), encoded by TMO_1543 or TMO_1863.
- H(+) + trans-Hexadec-2-enoyl-[acp] + NADPH <-> NADP(+) + palmitoyl-[acyl-carrier protein] in the intracellular. Hexadecanoyl-[acyl-carrier protein:malonyl-CoA C-acyltransferase(decarboxylating, oxoacyl- and enoyl-reducing and thioester-hydrolysing) (EC 1.3.1.10, 2.3.1.85), encoded by TMO_0984 or TMO_2256 or TMO_a0008.
- H(+) + 3-Oxostearoyl-[acp] + NADPH <-> 3-Hydroxyoctadecanoyl-[acp] + NADP(+) in the intracellular. R07763 (EC 1.1.1.100), encoded by TMO_0600 or TMO_0978 or TMO_1865 or TMO_2839 or TMO_c0537 or TMO_c0839.
- H2O + (2E)-Octadecenoyl-[acp] <-> 3-Hydroxyoctadecanoyl-[acp] in the intracellular. R07764 (EC 4.2.1.134), encoded by TMO_1771.
- H(+) + 3-oxopalmitoyl-[acyl-carrier protein] + NADPH <-> (3R)-3-Hydroxypalmitoyl-[acyl-carrier protein] + NADP(+) in the intracellular. (3R)-3-Hydroxypalmitoyl-[acyl-carrier-protein]:NADP+ oxidoreductase (EC 1.1.1.100, 2.3.1.85, 2.3.1.86), encoded by TMO_0600 or TMO_0978 or TMO_1865 or TMO_2839 or TMO_c0537 or TMO_c0839.
- H2O + trans-Hexadec-2-enoyl-[acp] <-> (3R)-3-Hydroxypalmitoyl-[acyl-carrier protein] in the intracellular. (3R)-3-Hydroxypalmitoyl-[acyl-carrier-protein] hydro-lyase (EC 2.3.1.85, 2.3.1.86, 4.2.1.59, 4.2.1.61), encoded by TMO_1771.
- H(+) + 3-Oxotetradecanoyl-[acp] + NADPH <-> (3R)-3-Hydroxytetradecanoyl-[acyl-carrier protein] + NADP(+) in the intracellular. (3R)-3-Hydroxytetradecanoyl-[acyl-carrier-protein]:NADP+ oxidoreductase (EC 1.1.1.100, 2.3.1.85, 2.3.1.86), encoded by TMO_0600 or TMO_0978 or TMO_1865 or TMO_2839 or TMO_c0537 or TMO_c0839.
- H2O + trans-Tetradec-2-enoyl-[acp] <-> (3R)-3-Hydroxytetradecanoyl-[acyl-carrier protein] in the intracellular. (3R)-3-Hydroxypalmitoyl-[acyl-carrier-protein] hydro-lyase (EC 2.3.1.85, 2.3.1.86, 4.2.1.59, 4.2.1.61), encoded by TMO_1771.
- H(+) + 3-Oxododecanoyl-[acp] + NADPH <-> (R)-3-Hydroxydodecanoyl-[acp] + NADP(+) in the intracellular. (3R)-3-Hydroxydodecanoyl-[acyl-carrier-protein]:NADP+ oxidoreductase (EC 1.1.1.100, 2.3.1.85, 2.3.1.86), encoded by TMO_0600 or TMO_0978 or TMO_1865 or TMO_2839 or TMO_c0537 or TMO_c0839.
- H2O + trans-Dodec-2-enoyl-[acp] <-> (R)-3-Hydroxydodecanoyl-[acp] in the intracellular. (3R)-3-Hydroxybutanoyl-[acyl-carrier-protein] hydro-lyase (EC 2.3.1.85, 2.3.1.86, 4.2.1.58, 4.2.1.59, 4.2.1.60, 4.2.1.61), encoded by TMO_1771.
- H(+) + 3-Oxodecanoyl-[acp] + NADPH <-> (3R)-3-Hydroxydecanoyl-[acyl-carrier protein] + NADP(+) in the intracellular. (3R)-3-Hydroxydecanoyl-[acyl-carrier-protein]:NADP+ oxidoreductase (EC 1.1.1.100, 2.3.1.85, 2.3.1.86), encoded by TMO_0600 or TMO_0978 or TMO_1865 or TMO_2839 or TMO_c0537 or TMO_c0839.
- H2O + trans-Dec-2-enoyl-[acp] <-> (3R)-3-Hydroxydecanoyl-[acyl-carrier protein] in the intracellular. (3R)-3-Hydroxybutanoyl-[acyl-carrier-protein] hydro-lyase (EC 2.3.1.85, 2.3.1.86, 4.2.1.58, 4.2.1.59, 4.2.1.60, 4.2.1.61), encoded by TMO_1771.
- H(+) + 3-Oxooctanoyl-[acp] + NADPH <-> (3R)-3-Hydroxyoctanoyl-[acyl-carrier protein] + NADP(+) in the intracellular. (3R)-3-Hydroxyoctanoyl-[acyl-carrier-protein]:NADP+ oxidoreductase (EC 1.1.1.100, 2.3.1.85, 2.3.1.86), encoded by TMO_0600 or TMO_0978 or TMO_1865 or TMO_2839 or TMO_c0537 or TMO_c0839.
- H2O + trans-Oct-2-enoyl-[acp] <-> (3R)-3-Hydroxyoctanoyl-[acyl-carrier protein] in the intracellular. (3R)-3-Hydroxybutanoyl-[acyl-carrier-protein] hydro-lyase (EC 2.3.1.85, 2.3.1.86, 4.2.1.58, 4.2.1.59, 4.2.1.61), encoded by TMO_1771.
- H(+) + 3-Oxohexanoyl-[acp] + NADPH <-> (R)-3-Hydroxyhexanoyl-[acp] + NADP(+) in the intracellular. (3R)-3-Hydroxyhexanoyl-[acyl-carrier-protein]:NADP+ oxidoreductase (EC 1.1.1.100, 2.3.1.85, 2.3.1.86), encoded by TMO_0600 or TMO_0978 or TMO_1865 or TMO_2839 or TMO_c0537 or TMO_c0839.
- H2O + trans-Hex-2-enoyl-[acp] <-> (R)-3-Hydroxyhexanoyl-[acp] in the intracellular. (3R)-3-Hydroxybutanoyl-[acyl-carrier-protein] hydro-lyase (EC 2.3.1.85, 2.3.1.86, 4.2.1.58, 4.2.1.59), encoded by TMO_1771.
- H(+) + acetoacetyl-[acyl-carrier protein] + NADPH <-> NADP(+) + (3R)-3-Hydroxybutanoyl-[acyl-carrier protein] in the intracellular. (3R)-3-Hydroxybutanoyl-[acyl-carrier protein]:NADP+ oxidoreductase (EC 1.1.1.100, 2.3.1.85, 2.3.1.86), encoded by TMO_0600 or TMO_0978 or TMO_1865 or TMO_2839 or TMO_c0537 or TMO_c0839.
- H2O + But-2-enoyl-[acyl-carrier protein] <-> (3R)-3-Hydroxybutanoyl-[acyl-carrier protein] in the intracellular. (3R)-3-Hydroxybutanoyl-[acyl-carrier-protein] hydro-lyase (EC 4.2.1.58, 4.2.1.59), encoded by TMO_1771.
- H(+) + trans-Tetradec-2-enoyl-[acp] + NADPH <-> NADP(+) + myristoyl-[acyl-carrier protein] in the intracellular. Tetradecanoyl-[acyl-carrier protein]:malonyl-CoA C-acyltransferase(decarboxylating, oxoacyl- and enoyl-reducing and thioester-hydrolysing) (EC 1.3.1.10, 2.3.1.85), encoded by TMO_0984 or TMO_2256 or TMO_a0008.
- H(+) + NADH(2-) + trans-Tetradec-2-enoyl-[acp] <-> myristoyl-[acyl-carrier protein] + NAD(+) in the intracellular. Tetradecanoyl-[acyl-carrier protein]:malonyl-CoA C-acyltransferase(decarboxylating, oxoacyl- and enoyl-reducing) (EC 1.3.1.9, 2.3.1.86), encoded by TMO_a0008 or TMO_0984 or TMO_2256.
- CO(2) + 3-oxopalmitoyl-[acyl-carrier protein] + holo-[acyl-carrier protein] <-> carboxyacetyl-[acyl-carrier protein] + myristoyl-[acyl-carrier protein] in the intracellular. Tetradecanoyl-[acyl-carrier protein]:malonyl-[acyl-carrier-protein] C-acyltransferase (decarboxylating) (EC 2.3.1.179, 2.3.1.180, 2.3.1.41, 2.3.1.85, 2.3.1.86), encoded by TMO_1543 or TMO_1863.
- acetyl-[acyl-carrier protein] + carboxyacetyl-[acyl-carrier protein] <-> acetoacetyl-[acyl-carrier protein] + CO(2) + holo-[acyl-carrier protein] in the intracellular. Acyl-[acyl-carrier-protein]:malonyl-[acyl-carrier-protein] C-acyltransferase (decarboxylating) (EC 2.3.1.179, 2.3.1.180, 2.3.1.41, 2.3.1.85, 2.3.1.86), encoded by TMO_1810 or TMO_1543 or TMO_1863.
- CoA + acetyl-[acyl-carrier protein] <-> acetyl-CoA(4-) + holo-[acyl-carrier protein] in the intracellular. acetyl-CoA:[acyl-carrier-protein] S-acetyltransferase (EC 2.3.1.179, 2.3.1.180, 2.3.1.38, 2.3.1.41, 2.3.1.85, 2.3.1.86), encoded by TMO_1810.
- CO(2) + 3-Oxotetradecanoyl-[acp] + holo-[acyl-carrier protein] <-> carboxyacetyl-[acyl-carrier protein] + a dodecanoyl-[acp] in the intracellular. dodecanoyl-[acyl-carrier-protein]:malonyl-[acyl-carrier-protein] C-acyltransferase (decarboxylating) (EC 2.3.1.179, 2.3.1.180, 2.3.1.41, 2.3.1.85, 2.3.1.86), encoded by TMO_1543 or TMO_1863.
- H(+) + NADH(2-) + trans-Dodec-2-enoyl-[acp] <-> a dodecanoyl-[acp] + NAD(+) in the intracellular. Dodecanoyl-[acyl-carrier protein]:malonyl-CoA C-acyltransferase(decarboxylating, oxoacyl- and enoyl-reducing) (EC 1.3.1.9, 2.3.1.86), encoded by TMO_a0008 or TMO_0984 or TMO_2256.
- H(+) + trans-Dodec-2-enoyl-[acp] + NADPH <-> NADP(+) + a dodecanoyl-[acp] in the intracellular. Dodecanoyl-[acyl-carrier protein]: malonyl-CoA C-acyltransferase(decarboxylating, oxoacyl- and enoyl-reducing and thioester-hydrolysing) (EC 1.3.1.10, 2.3.1.85), encoded by TMO_0984 or TMO_2256 or TMO_a0008.
- H(+) + trans-Dec-2-enoyl-[acp] + NADPH <-> decanoyl-[acyl-carrier protein] + NADP(+) in the intracellular. Decanoyl-[acyl-carrier protein]:malonyl-CoA C-acyltransferase(decarboxylating, oxoacyl- and enoyl-reducing and thioester-hydrolysing) (EC 1.3.1.10, 2.3.1.85), encoded by TMO_0984 or TMO_2256 or TMO_a0008.
- H(+) + NADH(2-) + trans-Dec-2-enoyl-[acp] <-> decanoyl-[acyl-carrier protein] + NAD(+) in the intracellular. Decanoyl-[acyl-carrier protein]:malonyl-CoA C-acyltransferase(decarboxylating, oxoacyl- and enoyl-reducing) (EC 1.3.1.9, 2.3.1.86), encoded by TMO_a0008 or TMO_0984 or TMO_2256.
- CO(2) + 3-Oxododecanoyl-[acp] + holo-[acyl-carrier protein] <-> decanoyl-[acyl-carrier protein] + carboxyacetyl-[acyl-carrier protein] in the intracellular. Decanoyl-[acyl-carrier protein]:malonyl-[acyl-carrier-protein] C-acyltransferase (decarboxylating) (EC 2.3.1.179, 2.3.1.180, 2.3.1.41, 2.3.1.85, 2.3.1.86), encoded by TMO_1543 or TMO_1863.
- CO(2) + 3-Oxodecanoyl-[acp] + holo-[acyl-carrier protein] <-> carboxyacetyl-[acyl-carrier protein] + octanoyl-[acyl-carrier protein] in the intracellular. Octanoyl-[acyl-carrier protein]:malonyl-[acyl-carrier-protein] C-acyltransferase (decarboxylating) (EC 2.3.1.179, 2.3.1.180, 2.3.1.41, 2.3.1.85, 2.3.1.86), encoded by TMO_1543 or TMO_1863.
- CO(2) + 3-Oxooctanoyl-[acp] + holo-[acyl-carrier protein] <-> carboxyacetyl-[acyl-carrier protein] + Hexanoyl-[acp] in the intracellular. hexanoyl-[acyl-carrier protein]:malonyl-[acyl-carrier-protein] C-acyltransferase (decarboxylating) (EC 2.3.1.179, 2.3.1.180, 2.3.1.41, 2.3.1.85, 2.3.1.86), encoded by TMO_1543 or TMO_1863.
- H(+) + NADH(2-) + trans-Hex-2-enoyl-[acp] <-> Hexanoyl-[acp] + NAD(+) in the intracellular. Hexanoyl-[acyl-carrier protein]:malonyl-CoA C-acyltransferase(decarboxylating, oxoacyl- and enoyl-reducing) (EC 1.3.1.9, 2.3.1.86), encoded by TMO_a0008 or TMO_0984 or TMO_2256.
- H(+) + trans-Hex-2-enoyl-[acp] + NADPH <-> Hexanoyl-[acp] + NADP(+) in the intracellular. Hexanoyl-[acyl-carrier protein]:oxoacyl- and enoyl-reducing and thioester-hydrolysing) (EC 1.3.1.10, 2.3.1.85), encoded by TMO_0984 or TMO_2256 or TMO_a0008.
- H(+) + trans-Oct-2-enoyl-[acp] + NADPH <-> NADP(+) + octanoyl-[acyl-carrier protein] in the intracellular. Octanoyl-[acyl-carrier protein]:malonyl-CoA C-acyltransferase(decarboxylating, oxoacyl- and enoyl-reducing and thioester-hydrolysing) (EC 1.3.1.10, 2.3.1.85), encoded by TMO_0984 or TMO_2256 or TMO_a0008.
- H(+) + But-2-enoyl-[acyl-carrier protein] + NADPH <-> Butyryl-[acp] + NADP(+) in the intracellular. Butyryl-[acyl-carrier protein]:malonyl-CoA C-acyltransferase(decarboxylating, oxoacyl- and enoyl-reducing and thioester-hydrolysing) (EC 1.3.1.10), encoded by TMO_0984 or TMO_2256 or TMO_a0008.
- H(+) + NADH(2-) + But-2-enoyl-[acyl-carrier protein] <-> Butyryl-[acp] + NAD(+) in the intracellular. Butyryl-[acyl-carrier protein]:malonyl-CoA C-acyltransferase(decarboxylating, oxoacyl- and enoyl-reducing) (EC 1.3.1.9, 2.3.1.86), encoded by TMO_a0008 or TMO_0984 or TMO_2256.
- CO(2) + 3-Oxohexanoyl-[acp] + holo-[acyl-carrier protein] <-> carboxyacetyl-[acyl-carrier protein] + Butyryl-[acp] in the intracellular. butyryl-[acyl-carrier protein]:malonyl-[acyl-carrier-protein] C-acyltransferase (decarboxylating) (EC 2.3.1.179, 2.3.1.180, 2.3.1.41, 2.3.1.85, 2.3.1.86), encoded by TMO_1543 or TMO_1863.
- CoA + carboxyacetyl-[acyl-carrier protein] <-> malonyl-CoA(5-) + holo-[acyl-carrier protein] in the intracellular. Malonyl-CoA:[acyl-carrier-protein] S-malonyltransferase (EC 2.3.1.0, 2.3.1.39, 2.3.1.85, 2.3.1.86), encoded by TMO_1866.
- H(+) + malonyl-CoA(5-) + ADP + phosphate <-> acetyl-CoA(4-) + ATP + bicarbonate in the intracellular. Acetyl-CoA:carbon-dioxide ligase (ADP-forming) (EC 6.4.1.2), encoded by TMO_0351 or TMO_1151 or TMO_3236 or TMO_c0732 or TMO_c0733.
- H(+) + NADH(2-) + trans-Oct-2-enoyl-[acp] <-> NAD(+) + octanoyl-[acyl-carrier protein] in the intracellular. Octanoyl-[acyl-carrier protein]:malonyl-CoA C-acyltransferase(decarboxylating, oxoacyl- and enoyl-reducing) (EC 1.3.1.9, 2.3.1.86), encoded by TMO_a0008 or TMO_0984 or TMO_2256.
- H(+) + NADH(2-) + (2E)-Octadecenoyl-[acp] <-> Octadecanoyl-[acyl-carrier protein] + NAD(+) in the intracellular. R07765 (EC 1.3.1.93), encoded by TMO_0984 or TMO_2256 or TMO_a0008.
- Oleoyl-[acyl-carrier protein] + 2 H2O + an oxidized electron acceptor <-> Octadecanoyl-[acyl-carrier protein] + AH2 + dioxygen in the intracellular. Acyl-[acyl-carrier-protein],hydrogen-donor:oxygen oxidoreductase (EC 1.14.19.2), encoded by TMO_c0803.
- diphosphate(3-) + AMP + palmitoyl-CoA <-> palmitate + CoA + ATP in the intracellular. Palmitate:CoA ligase (AMP-forming) (EC 6.2.1.12, 6.2.1.3), encoded by TMO_1434 or TMO_2034 or TMO_3063 or TMO_a0167 or TMO_b0109 or TMO_c0766 or TMO_c0786.